Porphyrin and chlorophyll metabolism in Mycobacterium sp. (strain JLS)
Subsystem of Path2Models BMID000000141250, a genome-scale metabolic model of Mycobacterium sp. (strain JLS). It holds 56 reactions and 64 genes.
The model assigns no subsystems; reactions are grouped by the KEGG pathway of their KEGG reaction, so a group may be only a fragment of its pathway. Arrows are two-way because the pipeline did not curate directions.

1. Bilirubin:oxygen oxidoreductase (MNXR7262_i), EC 1.3.3.5
   2 H2O + 2 biliverdin(2-) ⇌ dioxygen + 2 bilirubin(2-)  (intracellular)
   Genes: Mjls_1438 or Mjls_1440 or MetaCyc_GHV3_1444_MONOMER or MetaCyc_GHV3_1446_MONOMER

2. protoporphyrinogen-IX:oxygen oxidoreductase (MNXR56673_i), EC 1.3.3.4
   3 hydrogen peroxide + Protoporphyrin ⇌ protoporphyrinogen(2-) + 3 dioxygen  (intracellular)
   Genes: Mjls_2202 or MetaCyc_GHV3_2213_MONOMER

3. precorrin-3A,NADH:oxygen oxidoreductase (20-hydroxylating) (MNXR8364_i), EC 1.14.13.83
   H(+) + NADH(2-) + precorrin-3A(7-) + dioxygen ⇌ precorrin-3B(7-) + H2O + NAD(+)  (intracellular)
   Genes: Mjls_2526

4. S-Adenosyl-L-methionine:uroporphyrin-III C-methyltransferase (MNXR32398_i), EC 1.3.1.76, 2.1.1.107
   H(+) + NADH(2-) + sirohydrochlorin ⇌ NAD(+) + dihydrosirohydrochlorin  (intracellular)
   Genes: Mjls_2057

5. S-adenosyl-L-methionine:uroporphyrin-III C-methyltransferase (MNXR32574_i), EC 2.1.1.107
   H(+) + 2 S-adenosyl-L-homocysteine + dihydrosirohydrochlorin ⇌ 2 S-adenosyl-L-methionine + uroporphyrinogen III(8-)  (intracellular)
   Genes: Mjls_0671 or Mjls_2057

6. coproporphyrinogen-III:S-adenosyl-L-methionine oxidoreductase(decarboxylating) (MNXR1273_i), EC 1.3.99.22
   2 CO(2) + 2 5'-deoxyadenosine + protoporphyrinogen(2-) + 2 L-methionine zwitterion ⇌ 2 S-adenosyl-L-methionine + coproporphyrinogen III(4-)  (intracellular)
   Genes: Mjls_3486 or MetaCyc_GHV3_3511_MONOMER

7. S-adenosyl-L-methionine:cobalt-factor-II C20-methyltransferase (MNXR59918_i), EC 2.1.1.151
   H(+) + S-adenosyl-L-homocysteine + cobalt-factor III ⇌ S-adenosyl-L-methionine + cobalt-sirohydrochlorin  (intracellular)
   Genes: Mjls_2524 or MetaCyc_GHV3_2538_MONOMER

8. R05809 (MNXR30917_i), EC 2.1.1.131
   S-adenosyl-L-homocysteine + cobalt-precorrin 4 ⇌ S-adenosyl-L-methionine + cobalt-precorrin 3  (intracellular)
   Genes: Mjls_2524

9. cobalt-precorrin-4 methyltransferase (MNXR30918_i), EC 2.1.1.133
   H(+) + S-adenosyl-L-homocysteine + cobalt-precorrin 5 ⇌ S-adenosyl-L-methionine + cobalt-precorrin 4  (intracellular)
   Genes: Mjls_2521

10. S-adenosyl-L-methionine:precorrin-4 C20-methyltransferase (MNXR32098_i), EC 2.1.1.130
   H(+) + precorrin-3A(7-) + S-adenosyl-L-homocysteine ⇌ S-adenosyl-L-methionine + dihydrosirohydrochlorin  (intracellular)
   Genes: Mjls_2524

11. S-adenosyl-L-methionine:precorrin-3B C17-methyltransferase (MNXR4114_i), EC 2.1.1.131
   2 H(+) + precorrin-4(8-) + S-adenosyl-L-homocysteine ⇌ precorrin-3B(7-) + S-adenosyl-L-methionine  (intracellular)
   Genes: Mjls_2524

12. S-adenosyl-L-methionine:precorrin-4 C11 methyltransferase (MNXR4113_i), EC 2.1.1.133
   H(+) + precorrin-5(8-) + S-adenosyl-L-homocysteine ⇌ precorrin-4(8-) + S-adenosyl-L-methionine  (intracellular)
   Genes: Mjls_2521 or MetaCyc_GHV3_2535_MONOMER

13. R05219 (MNXR4564_i), EC 2.1.1.152
   2 H(+) + precorrin-6A + S-adenosyl-L-homocysteine + acetate ⇌ precorrin-5(8-) + S-adenosyl-L-methionine + H2O  (intracellular)
   Genes: Mjls_4718

14. S-Adenosyl-L-methionine:1-precorrin-6Y C5,15-methyltransferase (C-12-decarboxylating) (MNXR32100_i), EC 2.1.1.132
   2 H(+) + CO(2) + precorrin-8X(7-) + 2 S-adenosyl-L-homocysteine ⇌ 2 S-adenosyl-L-methionine + precorrin-6B  (intracellular)
   Genes: Mjls_2520 or MetaCyc_GHV3_2534_MONOMER

15. S-adenosyl-L-methionine:magnesium-protoporphyrin-IX O-methyltransferase (MNXR51131_i), EC 2.1.1.11
   S-adenosyl-L-homocysteine + magnesium-protoporphyrin IX 13-monomethyl ester ⇌ S-adenosyl-L-methionine + Mg-protoporphyrin  (intracellular)

16. Magnesium-protoporphyrin IX chelatase (MNXR55730_i), EC 6.6.1.1
   H2O + ATP + Mg(2+) + Protoporphyrin ⇌ 3 H(+) + ADP + phosphate + Mg-protoporphyrin  (intracellular)
   Genes: Mjls_2054 or Mjls_4694 or MetaCyc_GHV3_1977_MONOMER or MetaCyc_GHV3_4732_MONOMER or MetaCyc_GHV3_2065_MONOMER

17. precorrin-6Y:NADP+ oxidoreductase (MNXR32809_i), EC 1.3.1.54
   H(+) + H(+) + precorrin-6A + NADPH ⇌ NADP(+) + precorrin-6B  (intracellular)
   Genes: Mjls_2522

18. L-glutamate-semialdehyde: NADP+ oxidoreductase(L-glutamyl-tRNA(Glu)-forming) (MNXR48203_i), EC 1.2.1.70
   H(+) + NADPH + L-glutamyl-tRNA(Glu) ⇌ (S)-4-amino-5-oxopentanoic acid zwitterion + NADP(+) + tRNA(Glu)  (intracellular)
   Genes: Mjls_0669 or MetaCyc_GHV3_673_MONOMER

19. (S)-4-Amino-5-oxopentanoate 4,5-aminomutase (MNXR2422_i), EC 5.4.3.8
   5-aminolevulinate ⇌ (S)-4-amino-5-oxopentanoic acid zwitterion  (intracellular)
   Genes: Mjls_0683 or MetaCyc_GHV3_687_MONOMER

20. R05812 (MNXR55165_i), EC 1.3.1.54
   H(+) + cobalt-precorrin-6A + NADPH ⇌ NADP(+) + cobalt-dihydro-precorrin 6  (intracellular)
   Genes: Mjls_2522

21. magnesium-protoporphyrin-IX 13-monomethyl ester,NADPH:oxygen oxidoreductase (hydroxylating) (MNXR51738_i), EC 1.14.13.81
   H2O + NADP(+) + 131-hydroxy-magnesium-protoporphyrin IX 13-monomethyl ester ⇌ H(+) + dioxygen + NADPH + magnesium-protoporphyrin IX 13-monomethyl ester  (intracellular)

22. Coproporphyrinogen:oxygen oxidoreductase(decarboxylating) (MNXR1272_i), EC 1.3.3.3
   2 H(+) + dioxygen + coproporphyrinogen III(4-) ⇌ 2 CO(2) + 2 H2O + protoporphyrinogen(2-)  (intracellular)
   Genes: Mjls_3486

23. Uroporphyrinogen-III carboxy-lyase (MNXR5288_i), EC 4.1.1.37
   4 H(+) + uroporphyrinogen III(8-) ⇌ 4 CO(2) + coproporphyrinogen III(4-)  (intracellular)
   Genes: Mjls_2201 or MetaCyc_GHV3_2212_MONOMER

24. Uroporphyrinogen I carboxy-lyase (MNXR5289_i), EC 4.1.1.37
   4 H(+) + uroporphyrinogen I ⇌ 4 CO(2) + coproporphyrinogen I  (intracellular)
   Genes: Mjls_2201 or MetaCyc_GHV3_2212_MONOMER

25. protoporphyrinogen IX:menaquinone oxidoreductase (MNXR61165_i), EC 1.3.5.3
   Protoporphyrin + 3 Menaquinol ⇌ protoporphyrinogen(2-) + 3 Menaquinone  (intracellular)
   Genes: Mjls_2202

26. magnesium-protoporphyrin-IX 13-monomethyl ester,NADPH:oxygen oxidoreductase (hydroxylating) (MNXR37660_i), EC 1.14.13.81
   2 H2O + NADP(+) + 131-oxo-magnesium-protoporphyrin IX 13-monomethyl ester ⇌ H(+) + dioxygen + NADPH + 131-hydroxy-magnesium-protoporphyrin IX 13-monomethyl ester  (intracellular)

27. magnesium-protoporphyrin-IX 13-monomethyl ester,NADPH:oxygen oxidoreductase (hydroxylating) (MNXR37661_i), EC 1.14.13.81
   2 H2O + NADP(+) + divinyl protochlorophyllide a ⇌ H(+) + dioxygen + NADPH + 131-oxo-magnesium-protoporphyrin IX 13-monomethyl ester  (intracellular)

28. Chlorophyllide-a:NADP+ 7,8-oxidoreductase (MNXR38018_i), EC 1.3.1.33
   H(+) + NADPH + monovinyl protochlorophyllide a ⇌ NADP(+) + chlorophyllide a  (intracellular)

29. ATP-dependent ferredoxin:protochlorophyllide-a 7,8-oxidoreductase (MNXR60060_i), EC 1.3.7.7
   reduced ferredoxin + 2 ATP + chlorophyllide a ⇌ oxidized ferredoxin + 2 ADP + 2 phosphate + monovinyl protochlorophyllide a  (intracellular)

30. chlorophyllide-a:NADP+ oxidoreductase (MNXR38021_i), EC 1.3.1.33, 1.3.1.75
   H(+) + NADPH + divinyl protochlorophyllide a ⇌ NADP(+) + monovinyl protochlorophyllide a  (intracellular)

31. L-glutamate:tRNA(Glu) ligase (AMP-forming) (MNXR48752_i), EC 6.1.1.17, 6.1.1.24
   ATP + L-glutamate + tRNA(Glu) ⇌ diphosphate(3-) + AMP + L-glutamyl-tRNA(Glu)  (intracellular)
   Genes: Mjls_1899 or Mjls_5322 or MetaCyc_GHV3_1908_MONOMER or MetaCyc_GHV3_5370_MONOMER

32. protoheme IX farnesyltransferase (MNXR55622_i), EC 2.5.1.-
   H2O + heme b + Farnesyl diphosphate ⇌ diphosphate(3-) + ferroheme o  (intracellular)
   Genes: Mjls_2455 or MetaCyc_GHV3_2469_MONOMER

33. R07412 (MNXR2936_i)
   ferroheme o ⇌ heme a  (intracellular)
   Genes: Mjls_2467

34. R05222 (MNXR356_i), EC 2.7.7.62
   H(+) + GTP + adenosylcobinamide phosphate(1-) ⇌ diphosphate(3-) + adenosylcobinamide-GDP  (intracellular)
   Genes: Mjls_3315

35. R05223 (MNXR496_i), EC 2.7.8.26
   H(+) + GMP(3-) + adenosylcobalamin ⇌ adenosylcobinamide-GDP + alpha-ribazole  (intracellular)
   Genes: Mjls_3317 or MetaCyc_GHV3_3338_MONOMER

36. R04594 (MNXR4671_i), EC 3.1.3.73
   alpha-ribazole + phosphate ⇌ alpha-ribazole 5'-phosphate(2-) + H2O  (intracellular)

37. Nicotinate-nucleotide:dimethylbenzimidazole phospho-D-ribosyltransferase (MNXR3837_i), EC 2.4.2.21
   H(+) + alpha-ribazole 5'-phosphate(2-) + nicotinate ⇌ 5,6-dimethylbenzimidazole + nicotinate beta-D-ribonucleotide  (intracellular)
   Genes: Mjls_3316 or MetaCyc_GHV3_3337_MONOMER

38. Hydroxymethylbilane hydro-lyase(cyclizing) (MNXR5287_i), EC 4.2.1.75
   H2O + uroporphyrinogen III(8-) ⇌ preuroporphyrinogen(8-)  (intracellular)
   Genes: Mjls_0253 or Mjls_0671

39. porphobilinogen:(4-[2-carboxyethyl]-3-[carboxymethyl]pyrrol-2-yl)methyltransferase (hydrolysing) (MNXR2980_i), EC 2.5.1.61, 4.2.1.24, 4.3.1.8
   H2O + 4 porphobilinogen(1-) ⇌ 4 NH4(+) + preuroporphyrinogen(8-)  (intracellular)
   Genes: Mjls_0670

40. protoheme ferro-lyase (protoporphyrin-forming) (MNXR55401_i), EC 4.99.1.1
   2 H(+) + heme b ⇌ Fe(2+) + Protoporphyrin  (intracellular)
   Genes: Mjls_2495 or MetaCyc_GHV3_2509_MONOMER

41. S-Adenosyl-L-methionine:uroporphyrin-III C-methyltransferase (MNXR55914_i), EC 4.99.1.4
   H(+) + 2 H(+) + siroheme ⇌ Fe(2+) + sirohydrochlorin  (intracellular)
   Genes: Mjls_2057

42. 5-aminolevulinate hydro-lyase (adding 5-aminolevulinate and cyclizing; porphobilinogen-forming) (MNXR4380_i), EC 4.2.1.24
   H(+) + 2 H2O + porphobilinogen(1-) ⇌ 2 5-aminolevulinate  (intracellular)
   Genes: Mjls_0672 or MetaCyc_GHV3_676_MONOMER

43. Precorrin 8X 11,12-methylmutase (MNXR32101_i), EC 5.4.1.2
   H(+) + precorrin-8X(7-) ⇌ hydrogenobyrinate  (intracellular)
   Genes: Mjls_2525 or MetaCyc_GHV3_2539_MONOMER

44. R05224 (MNXR36169_i), EC 6.3.5.9
   2 H2O + 2 ATP + 2 L-glutamine zwitterion + hydrogenobyrinate ⇌ 2 H(+) + 2 ADP + 2 L-glutamate + 2 phosphate + hydrogenobyrinate a,c-diamide  (intracellular)
   Genes: Mjls_2056 or MetaCyc_GHV3_1429_MONOMER or MetaCyc_GHV3_2067_MONOMER or MetaCyc_GHV3_2961_MONOMER

45. cobyrinate:L-glutamine amido-ligase (ADP-forming) (MNXR36227_i), EC 6.3.5.11
   2 H(+) + 2 ADP + 2 L-glutamate + 2 phosphate + cob(II)yrinic acid a,c diamide(4-) ⇌ cob(II)yrinate(6-) + 2 H2O + 2 ATP + 2 L-glutamine zwitterion  (intracellular)
   Genes: Mjls_2056

46. R05814 (MNXR55166_i), EC 5.4.1.2
   cob(II)yrinate(6-) ⇌ cobalt-precorrin-8X  (intracellular)
   Genes: Mjls_2525

47. R05225 (MNXR36170_i), EC 6.3.5.10
   4 H(+) + 4 ADP + adenosylcobyrate + 4 L-glutamate + 4 phosphate ⇌ adenosylcob(III)yrinate a,c-diamide + 4 H2O + 4 ATP + 4 L-glutamine zwitterion  (intracellular)
   Genes: Mjls_2034 or MetaCyc_GHV3_2045_MONOMER

48. ATP:cob(I)yrinic acid-a,c-diamide Cobeta-adenosyltransferase (MNXR55175_i), EC 2.5.1.17
   H(+) + ATP + Cob(I)yrinate a,c diamide ⇌ adenosylcob(III)yrinate a,c-diamide + triphosphate(4-)  (intracellular)
   Genes: Mjls_2055

49. ATP:cobinamide Cobeta-adenosyltransferase (MNXR1053_i), EC 2.5.1.17
   H(+) + cob(I)inamide + ATP ⇌ triphosphate(4-) + adenosylcobinamide  (intracellular)
   Genes: Mjls_2055 or MetaCyc_GHV3_3893_MONOMER or MetaCyc_GHV3_2066_MONOMER

50. R05221 (MNXR495_i), EC 2.7.1.156
   H(+) + ADP + adenosylcobinamide phosphate(1-) ⇌ ATP + adenosylcobinamide  (intracellular)
   Genes: Mjls_3315 or MetaCyc_GHV3_3336_MONOMER

51. R06558 (MNXR60183_i), EC 2.7.1.156
   H(+) + GTP + adenosylcobinamide ⇌ H(+) + GDP(2-) + adenosylcobinamide phosphate(1-)  (intracellular)
   Genes: Mjls_3315

52. adenosylcobyric acid:(R)-1-aminopropan-2-yl phosphate ligase (MNXR469_i), EC 6.3.1.10
   H(+) + ADP + adenosylcobinamide phosphate(1-) + phosphate ⇌ (R)-1-ammoniopropan-2-yl phosphate(1-) + ATP + adenosylcobyrate  (intracellular)
   Genes: Mjls_3360 or MetaCyc_GHV3_3382_MONOMER

53. adenosylcobyric acid:(R)-1-aminopropan-2-ol ligase (ADP-forming) (MNXR468_i), EC 6.3.1.10
   H(+) + adenosylcobinamide + ADP + phosphate ⇌ (2R)-2-hydroxypropylammonium + ATP + adenosylcobyrate  (intracellular)
   Genes: Mjls_3360

54. adenosylcobinamide amidohydrolase (MNXR494_i), EC 3.5.1.90
   H2O + adenosylcobinamide ⇌ (2R)-2-hydroxypropylammonium + adenosylcobyrate  (intracellular)
   Genes: Mjls_3360

55. ATP:cob(I)alamin Co-beta-adenosyltransferase (MNXR39725_i), EC 2.5.1.17
   H(+) + ATP + cob(I)alamin ⇌ triphosphate(4-) + adenosylcobalamin  (intracellular)
   Genes: MetaCyc_GHV3_3893_MONOMER or MetaCyc_GHV3_2066_MONOMER

56. hydrogenobyrinic-acid-a,c-diamide:cobalt cobalt-ligase (ADP-forming) (MNXR55153_i), EC 6.6.1.2
   H2O + ATP + Co(2+) + hydrogenobyrinate a,c-diamide ⇌ 3 H(+) + ADP + phosphate + cob(II)yrinic acid a,c diamide(4-)  (intracellular)
   Genes: Mjls_2533 or MetaCyc_GHV3_2547_MONOMER

Genes: Mjls_3486, MetaCyc_GHV3_3511_MONOMER, Mjls_1438, Mjls_1440, MetaCyc_GHV3_1444_MONOMER, MetaCyc_GHV3_1446_MONOMER, Mjls_2455, MetaCyc_GHV3_2469_MONOMER, Mjls_2495, MetaCyc_GHV3_2509_MONOMER, Mjls_2054, Mjls_4694, MetaCyc_GHV3_1977_MONOMER, MetaCyc_GHV3_4732_MONOMER, MetaCyc_GHV3_2065_MONOMER, Mjls_2202, MetaCyc_GHV3_2213_MONOMER, Mjls_2201, MetaCyc_GHV3_2212_MONOMER, Mjls_0253, Mjls_0671, Mjls_2057, Mjls_0670, Mjls_0672, MetaCyc_GHV3_676_MONOMER, Mjls_0683, MetaCyc_GHV3_687_MONOMER, Mjls_0669, MetaCyc_GHV3_673_MONOMER, Mjls_1899, Mjls_5322, MetaCyc_GHV3_1908_MONOMER, MetaCyc_GHV3_5370_MONOMER, Mjls_2524, MetaCyc_GHV3_2538_MONOMER, Mjls_2521, Mjls_2522, Mjls_2526, MetaCyc_GHV3_2535_MONOMER, Mjls_4718, Mjls_2525, MetaCyc_GHV3_2539_MONOMER, Mjls_2056, MetaCyc_GHV3_1429_MONOMER, MetaCyc_GHV3_2067_MONOMER, MetaCyc_GHV3_2961_MONOMER, Mjls_2533, MetaCyc_GHV3_2547_MONOMER, Mjls_2055, Mjls_2034, MetaCyc_GHV3_2045_MONOMER, MetaCyc_GHV3_3893_MONOMER, MetaCyc_GHV3_2066_MONOMER, Mjls_3315, MetaCyc_GHV3_3336_MONOMER, Mjls_3317, MetaCyc_GHV3_3338_MONOMER, Mjls_3316, MetaCyc_GHV3_3337_MONOMER, Mjls_2467, Mjls_3360, MetaCyc_GHV3_3382_MONOMER, Mjls_2520, MetaCyc_GHV3_2534_MONOMER